A KEGG organism pathway
Organism: Helicobacter pylori HUP-B14 (Prokaryotes > Bacteria > Campylobacterota > Helicobacter)
Projected from a reference pathway through KEGG orthologs, so not all of it need apply to this organism.

## Genes
- HPB14_01670: single-stranded-DNA-specific exonuclease [K07462; EC 3.1.-.-]
- HPB14_05915: single-stranded DNA-binding protein [K03111]
- recR (HPB14_04500): recombination protein RecR [K06187]
- recA (HPB14_00740): recombinase A [K03553]
- ruvA (HPB14_04290): Holliday junction DNA helicase RuvA [K03550]
- ruvB (HPB14_01890): Holliday junction DNA helicase RuvB [K03551; EC 5.6.2.4]
- ruvC (HPB14_02295): Holliday junction resolvase [K01159; EC 3.1.21.10]
- HPB14_07325: ATP-dependent DNA helicase RecG [K03655; EC 5.6.2.4]
- dnaE (HPB14_07010): DNA polymerase III subunit alpha [K02337; EC 2.7.7.7]
- HPB14_04210: DNA polymerase III subunit beta [K02338; EC 2.7.7.7]
- HPB14_03090: DNA polymerase III subunits gamma and tau [K02343; EC 2.7.7.7]
- HPB14_05930: DNA polymerase III subunit delta [K02340; EC 2.7.7.7]
- HPB14_05840: DNA polymerase III subunit delta' [K02341; EC 2.7.7.7]
- HPB14_07460: DNA polymerase III subunit epsilon [K02342; EC 2.7.7.7]
- HPB14_04970: primosome assembly protein PriA [K04066; EC 5.6.2.4]

The pathway described above: Homologous recombination - Helicobacter pylori HUP-B14
KEGG pathway hcn03440
Class: Genetic Information Processing > Replication and repair

Homologous recombination (HR) is essential for the accurate repair of DNA double-strand breaks (DSBs), potentially lethal lesions. HR takes place in the late S-G2 phase of the cell cycle and involves the generation of a single-stranded region of DNA, followed by strand invasion, formation of a Holliday junction, DNA synthesis using the intact strand as a template, branch migration and resolution. It is investigated that RecA/Rad51 family proteins play a central role. The breast cancer susceptibility protein Brca2 and the RecQ helicase BLM (Bloom syndrome mutated) are tumor suppressors that maintain genome integrity, at least in part, through HR.
